Achromobacter xylosoxidans PCF1_G1417 (cristalzucsd/Achromobacter_xylosoxidans), a genome-scale metabolic model of Achromobacter xylosoxidans: subsystems with one or two reactions
The model file names no subsystems; reactions are grouped by the subsystem or pathway that their identifiers have in BiGG, VMH, KEGG or MetaCyc, so a group may be only a fragment of its pathway.

1. Acid phosphatase (FMN), EC 3.1.3.102, 3.1.3.2
   H2O + FMN => Phosphate + Riboflavin  (cytoplasm)
   Genes: fig|222.451.peg.3326
Subsystem: Riboflavin metabolism

1. HCO3 equilibration reaction, EC 4.2.1.1
   H2O + CO2 <=> H+ + Bicarbonate  (cytoplasm)
   Genes: fig|222.451.peg.4863 or fig|222.451.peg.2179
Subsystem: Butanoate metabolism

1. Uricase, EC 1.7.3.3
   O2 + 2 H2O + Urate => Hydrogen peroxide + CO2 + Allantoin  (cytoplasm)
   Genes: fig|222.451.peg.296
Subsystem: Nucleotides and nucleic acids

1. Betaine-aldehyde dehydrogenase, EC 1.2.1.8
   NAD+ + H2O + Betaine aldehyde => 2 H+ + Glycine betaine + NADH  (cytoplasm)
   Genes: fig|222.451.peg.5563
Subsystem: Glycine, serine and threonine metabolism

1. Betaine-aldehyde dehydrogenase, EC 1.2.1.8
   NADP+ + H2O + Betaine aldehyde => 2 H+ + Glycine betaine + NADPH  (cytoplasm)
   Genes: fig|222.451.peg.5563
Subsystem: Alternate Carbon and Nitrogen source, Amines and Polyamines Metabolism

1. Cyanide sulfurtransferase, EC 2.8.1.1
   Hydrogen cyanide + Thiosulfate => Thiocyanate + H+ + Sulfite  (cytoplasm)
   Genes: fig|222.451.peg.142 or fig|222.451.peg.4807
Subsystem: Sulfite metabolism

1. Superoxide dismutase, EC 1.15.1.1
   2 H+ + 2 Superoxide anion => O2 + Hydrogen peroxide  (cytoplasm)
   Genes: fig|222.451.peg.4183 or fig|222.451.peg.4183 or fig|222.451.peg.3729 or fig|222.451.peg.2394
2. Catalase, EC 1.11.1.21, 1.11.1.6
   2 Hydrogen peroxide => O2 + 2 H2O  (cytoplasm)
   Genes: fig|222.451.peg.4690 or fig|222.451.peg.3163 or fig|222.451.peg.3162 or fig|222.451.peg.1729 or fig|222.451.peg.1729
Subsystem: ROS Detoxification

1. Choline dehydrogenase, EC 1.1.1.1
   NAD+ + Choline => H+ + Betaine aldehyde + NADH  (cytoplasm)
   Genes: fig|222.451.peg.5268 or fig|222.451.peg.4535 or fig|222.451.peg.2929 or fig|222.451.peg.1770
Subsystem: Other Amino Acid Metabolism

1. Trans-aconitate methyltransferase, EC 2.1.1.144
   S-Adenosyl-L-methionine + Trans-Aconitate => S-Adenosyl-L-homocysteine + E-3-carboxy-2-pentenedioate 6-methyl ester  (cytoplasm)
   Genes: fig|222.451.peg.2638
2. Aconitate isomerase (spontaneous), EC 5.3.3.7
   Trans-Aconitate <=> Cis-Aconitate  (cytoplasm)
   Genes: none (spontaneous)
Subsystem: Alternate Carbon

1. ATP maintenance requirement, EC 3.6.1.5, 3.6.3.34, 3.6.3.20, 3.6.3.53, 3.6.3.8, 3.6.3.32, 3.6.4.12, 3.6.3.48, 3.6.3.40, 3.6.3.9, 3.6.3.23, 3.6.3.22, 3.6.3.54, 3.6.3.1, 3.6.1.8, 3.6.3.29, 3.6.3.17, 3.6.3.50, 3.6.3.39, 3.6.3.19, 3.6.3.4, 3.6.3.35, 3.6.3.16, 3.6.4.4, 3.6.3.37, 3.6.4.8, 3.6.3.31, 3.6.3.6, 3.6.4.5, 3.6.3.52, 3.6.3.2, 3.6.3.14, 3.6.3.51, 3.6.3.25, 3.6.3.38, 3.6.3.33, 3.6.3.43, 3.6.4.10, 3.6.4.13, 3.6.3.3, 3.6.3.10, 3.6.3.24, 3.6.3.44, 3.6.3.15, 3.6.3.5, 3.6.1.3, 3.6.1.15, 3.6.4.2, 3.6.4.3, 3.6.3.42, 3.6.3.11, 3.6.3.28, 3.6.3.30, 3.6.4.1, 3.6.4.11, 3.6.3.47, 3.6.4.6, 3.6.3.36, 3.6.3.21, 3.6.3.12, 3.6.3.18, 3.6.3.26, 3.6.3.27, 3.6.3.7, 3.6.4.9, 3.6.4.7, 3.6.3.46, 3.6.3.41, 3.6.3.49
   ATP + H2O => H+ + ADP + Phosphate  (cytoplasm)
2. Nucleoside-triphosphatase (ATP), EC 3.6.1.5, 3.6.3.34, 3.6.3.20, 3.6.3.53, 3.6.3.8, 3.6.3.32, 3.6.4.12, 3.6.3.48, 3.6.3.40, 3.6.3.9, 3.6.3.23, 3.6.3.22, 3.6.3.54, 3.6.3.1, 3.6.1.8, 3.6.3.29, 3.6.3.17, 3.6.3.50, 3.6.3.39, 3.6.3.19, 3.6.3.4, 3.6.3.35, 3.6.3.16, 3.6.4.4, 3.6.3.37, 3.6.4.8, 3.6.3.31, 3.6.3.6, 3.6.4.5, 3.6.3.52, 3.6.3.2, 3.6.3.14, 3.6.3.51, 3.6.3.25, 3.6.3.38, 3.6.3.33, 3.6.3.43, 3.6.4.10, 3.6.4.13, 3.6.3.3, 3.6.3.10, 3.6.3.24, 3.6.3.44, 3.6.3.15, 3.6.3.5, 3.6.1.3, 3.6.1.15, 3.6.4.2, 3.6.4.3, 3.6.3.42, 3.6.3.11, 3.6.3.28, 3.6.3.30, 3.6.4.1, 3.6.4.11, 3.6.3.47, 3.6.4.6, 3.6.3.36, 3.6.3.21, 3.6.3.12, 3.6.3.18, 3.6.3.26, 3.6.3.27, 3.6.3.7, 3.6.4.9, 3.6.4.7, 3.6.3.46, 3.6.3.41, 3.6.3.49
   ATP + H2O => H+ + ADP + Phosphate  (cytoplasm)
   Genes: fig|222.451.peg.194 or fig|222.451.peg.623
Subsystem: Biomass and maintenance functions

1. Selenophosphate synthase, EC 2.7.9.3
   ATP + H2O + Selenide => Phosphate + AMP + Selenophosphate  (cytoplasm)
   Genes: fig|222.451.peg.1358
Subsystem: Selenoamino acid metabolism

1. Hydrogen peroxide reductase (thioredoxin), EC 1.11.1.15, 1.11.1.16
   Hydrogen peroxide + Reduced thioredoxin => Oxidized thioredoxin + 2 H2O  (cytoplasm)
   Genes: (fig|222.451.peg.445 and fig|222.451.peg.444) or fig|222.451.peg.66 or fig|222.451.peg.4944 or fig|222.451.peg.4412 or fig|222.451.peg.3758 or fig|222.451.peg.4396
Subsystem: Cofactor and Prosthetic Group Metabolism

1. Flavodoxin reductase (NADPH)
   2 Flavodoxin semi oxidized + NADPH => 2 Flavodoxin reduced + H+ + NADP+  (cytoplasm)
   Genes: fig|222.451.peg.411
Subsystem: Iron uptake and metabolism

1. 3-oxoadipyl-CoA thiolase, EC 2.3.1.16, 2.3.1.174
   3-Oxoadipyl-CoA + CoA => Acetyl-CoA + Succinyl-CoA  (cytoplasm)
   Genes: fig|222.451.peg.1603 or fig|222.451.peg.5191 or fig|222.451.peg.4171 or fig|222.451.peg.3858 or fig|222.451.peg.3570 or fig|222.451.peg.3563 or fig|222.451.peg.3359 or fig|222.451.peg.3355 or fig|222.451.peg.3084 or fig|222.451.peg.3732
Subsystem: Benzoate degradation

1. Glutathione peridoxase, EC 1.11.1.9
   2 Reduced glutathione + Hydrogen peroxide => 2 H2O + Oxidized glutathione  (cytoplasm)
   Genes: fig|222.451.peg.4944
Subsystem: Glutathione metabolism

1. Hydroxymethylglutaryl-CoA lyase, EC 4.1.3.4
   Hydroxymethylglutaryl CoA => Acetyl-CoA + Acetoacetate  (cytoplasm)
   Genes: fig|222.451.peg.2079
Subsystem: Terpenoid backbone biosynthesis